Path2Models BMID000000142471: Cysteine and methionine metabolism
Organism: Methanoregula formicica (strain DSM 22288 / NBRC 105244 / SMSP)
21 reactions and 14 genes.
The model assigns no subsystems; reactions are grouped by the KEGG pathway of their KEGG reaction, so a group may be only a fragment of its pathway. Arrows are two-way because the pipeline did not curate directions.

1. ATP:L-aspartate 4-phosphotransferase, EC 2.7.2.4
   ATP + L-aspartate(1-) <=> 4-phosphonato-L-aspartic acid(2-) + ADP  (intracellular)
   Genes: METFOR_RS00295

2. L-Aspartate-4-semialdehyde:NADP+ oxidoreductase (phosphorylating), EC 1.2.1.11
   H(+) + 4-phosphonato-L-aspartic acid(2-) + NADPH <=> L-aspartate 4-semialdehyde + NADP(+) + phosphate  (intracellular)
   Genes: asd

3. L-Homoserine:NAD+ oxidoreductase, EC 1.1.1.3
   H(+) + NADH(2-) + L-aspartate 4-semialdehyde <=> L-homoserine zwitterion + NAD(+)  (intracellular)
   Genes: METFOR_RS07410

4. L-homoserine:NADP+ oxidoreductase, EC 1.1.1.3
   H(+) + L-aspartate 4-semialdehyde + NADPH <=> L-homoserine zwitterion + NADP(+)  (intracellular)
   Genes: METFOR_RS07410

5. Acetyl-CoA:L-homoserine O-acetyltransferase, EC 2.3.1.31
   CoA + O-acetyl-L-homoserine zwitterion <=> acetyl-CoA(4-) + L-homoserine zwitterion  (intracellular)
   Genes: metX

6. acetyl-CoA:L-serine O-acetyltransferase, EC 2.3.1.30
   CoA + O-acetyl-L-serine zwitterion <=> acetyl-CoA(4-) + L-serine  (intracellular)
   Genes: cysE

7. 5-Methylthio-5-deoxy-D-ribose-1-phosphate ketol-isomerase, EC 5.3.1.23
   S-methyl-5-thio-alpha-D-ribose 1-phosphate(2-) <=> S-methyl-5-thio-D-ribulose 1-phosphate(2-)  (intracellular)
   Genes: mtnA

8. S-methyl-5'-thioadenosine:phosphate S-methyl-5-thio-alpha-D-ribosyl-transferase, EC 2.4.2.28
   adenine + S-methyl-5-thio-alpha-D-ribose 1-phosphate(2-) <=> 5'-S-methyl-5'-thioadenosine + phosphate  (intracellular)
   Genes: METFOR_RS10125

9. S-Adenosyl-L-homocysteine hydrolase, EC 3.3.1.1
   S-adenosyl-L-homocysteine + H2O <=> homocysteine zwitterion + adenosine  (intracellular)
   Genes: METFOR_RS12425

10. 5-Methyltetrahydropteroyltri-L-glutamate:L-homocysteine S-methyltransferase, EC 2.1.1.14
   homocysteine zwitterion + 5-methyltetrahydropteroyltri-L-glutamate(4-) <=> tetrahydropteroyltri-L-glutamate(4-) + L-methionine zwitterion  (intracellular)
   Genes: METFOR_RS01155

11. ATP:L-methionine S-adenosyltransferase, EC 2.5.1.6
   H2O + ATP + L-methionine zwitterion <=> diphosphate(3-) + S-adenosyl-L-methionine + phosphate  (intracellular)
   Genes: METFOR_RS11320

12. S-Adenosyl-L-methionine:L-homocysteine S-methyltransferase, EC 2.1.1.-, 2.1.1.10
   H(+) + S-adenosyl-L-homocysteine + L-methionine zwitterion <=> homocysteine zwitterion + S-adenosyl-L-methionine  (intracellular)
   Genes: METFOR_RS01155

13. O-acetyl-L-homoserine:hydrogen sulfide S-(3-amino-3-carboxypropyl)transferase, EC 2.5.1.49, 4.2.99.10, 4.2.99.8
   O-acetyl-L-homoserine zwitterion + hydrogen sulfide <=> homocysteine zwitterion + acetate  (intracellular)
   Genes: METFOR_RS12080

14. O3-acetyl-L-serine:hydrogen-sulfide 2-amino-2-carboxyethyltransferase, EC 2.5.1.47, 2.5.1.49, 2.5.1.65, 4.2.99.8
   acetate + L-cysteine zwitterion <=> O-acetyl-L-serine zwitterion + hydrogen sulfide  (intracellular)
   Genes: cysK

15. O-acetyl-L-homoserine acetate-lyase (L-homocysteine forming), EC 2.5.1.49
   H(+) + thioredoxin + trioxidosulfanidosulfate(1-) + O-acetyl-L-homoserine zwitterion <=> homocysteine zwitterion + thioredoxin disulfide + acetate + HSO(3)(-)  (intracellular)
   Genes: METFOR_RS12080

16. 5-Methyltetrahydrofolate:L-homocysteine S-methyltransferase, EC 2.1.1.13, 2.1.1.14
   L-methionine zwitterion + (6S)-5,6,7,8-tetrahydrofolate <=> homocysteine zwitterion + 5-methyltetrahydrofolate(2-)  (intracellular)
   Genes: METFOR_RS01155

17. Trimethylaminoacetate:L-homosysteine S-methyltransferase, EC 2.1.1.5
   homocysteine zwitterion + betaine <=> N,N-dimethylglycine zwitterion + L-methionine zwitterion  (intracellular)
   Genes: METFOR_RS01155

18. L-cysteate:2-oxoglutarate aminotransferase, EC 2.6.1.1
   2-oxoglutarate + L-cysteate(1-) <=> 3-sulfonatopyruvate(2-) + L-glutamate  (intracellular)
   Genes: METFOR_RS00565 or METFOR_RS07140

19. 3-sulfino-L-alanine:2-oxoglutarate aminotransferase, EC 2.6.1.-, 2.6.1.1
   2-oxoglutarate + 3-sulfino-L-alanine <=> 3-sulfinyl-pyruvate + L-glutamate  (intracellular)
   Genes: METFOR_RS00565 or METFOR_RS07140

20. L-Cysteine:2-oxoglutarate aminotransferase, EC 2.6.1.1, 2.6.1.3
   2-oxoglutarate + L-cysteine zwitterion <=> 3-mercaptopyruvate + L-glutamate  (intracellular)
   Genes: METFOR_RS00565 or METFOR_RS07140

21. L-cysteine:2-oxoglutarate aminotransferase, EC 2.6.1.1
   2-oxoglutarate + L-cysteine zwitterion <=> 3-mercaptopyruvate + glutamate(1-)  (intracellular)
   Genes: METFOR_RS00565 or METFOR_RS07140